# Microbial metabolism in diverse environments - Thermosynechococcus sp. CL-1
KEGG pathway thec01120
Organism: Thermosynechococcus sp. CL-1 (Prokaryotes > Bacteria > Cyanobacteriota > Thermosynechococcus)
The steps and any description are KEGG's general ones. This genome's genes are matched to them by orthology.
Only part of this genome's gene assignments is listed here.
Class: Pathway map

## Pentose phosphate pathway, oxidative phase, glucose-6P => ribulose-5P (module M00006, complete in this genome)
Step 1: beta-D-Glucose 6-phosphate <=> D-Glucono-1,5-lactone 6-phosphate. beta-D-Glucose 6-phosphate + NADP+ <=> D-Glucono-1,5-lactone 6-phosphate + NADPH + H+ (R02736, EC 1.1.1.363, 1.1.1.49). Catalysed by glucose-6-phosphate 1-dehydrogenase: FFX45_00835. Alternatively: beta-D-Glucose 6-phosphate + NAD+ <=> D-Glucono-1,5-lactone 6-phosphate + NADH + H+ (R10907, EC 1.1.1.363). Catalysed by glucose-6-phosphate 1-dehydrogenase: FFX45_00835.
Step 2: D-Glucono-1,5-lactone 6-phosphate <=> 6-Phospho-D-gluconate. D-Glucono-1,5-lactone 6-phosphate + H2O <=> 6-Phospho-D-gluconate (R02035, EC 3.1.1.31). Catalysed by 6-phosphogluconolactonase: pgl (FFX45_11850).
Step 3: 6-Phospho-D-gluconate <=> D-Ribulose 5-phosphate. 6-Phospho-D-gluconate + NADP+ <=> D-Ribulose 5-phosphate + CO2 + NADPH + H+ (R01528, EC 1.1.1.44). Catalysed by 6-phosphogluconate dehydrogenase: gndA (FFX45_12845). Alternatively: 6-Phospho-D-gluconate + NAD+ <=> D-Ribulose 5-phosphate + CO2 + NADH + H+ (R10221, EC 1.1.1.343). Catalysed by 6-phosphogluconate dehydrogenase: gndA.

## Pentose phosphate pathway, non-oxidative phase, fructose-6P => ribose-5P (module M00007, complete in this genome)
Step 1: D-Fructose 6-phosphate + D-Glyceraldehyde 3-phosphate <=> D-Erythrose 4-phosphate + D-Xylulose 5-phosphate (R01067, EC 2.2.1.1). Catalysed by transketolase: tkt (FFX45_06025).
Step 2: D-Erythrose 4-phosphate + D-Fructose 6-phosphate <=> Sedoheptulose 7-phosphate + D-Glyceraldehyde 3-phosphate. Sedoheptulose 7-phosphate + D-Glyceraldehyde 3-phosphate <=> D-Erythrose 4-phosphate + D-Fructose 6-phosphate (R08575, EC 2.2.1.2). Catalysed by transaldolase: FFX45_03890.
Step 3: Sedoheptulose 7-phosphate + D-Glyceraldehyde 3-phosphate <=> D-Ribose 5-phosphate + D-Xylulose 5-phosphate (R01641, EC 2.2.1.1). Catalysed by transketolase: tkt.
Step 4: D-Xylulose 5-phosphate <=> D-Ribulose 5-phosphate. Reaction R01529.
Step 5: D-Ribulose 5-phosphate <=> D-Ribose 5-phosphate. D-Ribose 5-phosphate <=> D-Ribulose 5-phosphate (R01056, EC 5.3.1.6). Catalysed by ribose 5-phosphate isomerase A: rpiA (FFX45_10665).

## Reductive pentose phosphate cycle (Calvin cycle) (module M00165, partly present)
Step 1: CO2 + D-Ribulose 1,5-bisphosphate <=> 3-Phospho-D-glycerate. D-Ribulose 1,5-bisphosphate + CO2 + H2O <=> 2 3-Phospho-D-glycerate (R00024, EC 4.1.1.39). Catalysed by ribulose-bisphosphate carboxylase small chain: FFX45_07925.
Step 2: 3-Phospho-D-glycerate <=> 3-Phospho-D-glyceroyl phosphate. ATP + 3-Phospho-D-glycerate <=> ADP + 3-Phospho-D-glyceroyl phosphate (R01512, EC 2.7.2.3). Catalysed by phosphoglycerate kinase: FFX45_04760.
Step 3: 3-Phospho-D-glyceroyl phosphate <=> D-Glyceraldehyde 3-phosphate. D-Glyceraldehyde 3-phosphate + Orthophosphate + NAD+ <=> 3-Phospho-D-glyceroyl phosphate + NADH + H+ (R01061, EC 1.2.1.12). Catalysed by glyceraldehyde 3-phosphate dehydrogenase (phosphorylating): gap (FFX45_06255).
Step 4: D-Glyceraldehyde 3-phosphate <=> Glycerone phosphate (R01015, EC 5.3.1.1). Catalysed by triosephosphate isomerase (TIM): FFX45_01370.
Step 5: D-Glyceraldehyde 3-phosphate + Glycerone phosphate <=> D-Fructose 1,6-bisphosphate. D-Fructose 1,6-bisphosphate <=> Glycerone phosphate + D-Glyceraldehyde 3-phosphate (R01068, EC 4.1.2.13). Catalysed by fructose-bisphosphate aldolase, class II: fba (FFX45_11075).
Step 6: D-Fructose 1,6-bisphosphate <=> D-Fructose 6-phosphate. D-Fructose 1,6-bisphosphate + H2O <=> D-Fructose 6-phosphate + Orthophosphate (R00762, EC 3.1.3.11). Catalysed by fructose-1,6-bisphosphatase I: FFX45_00830; fructose-1,6-bisphosphatase II / sedoheptulose-1,7-bisphosphatase: glpX (FFX45_10680).
Step 7: D-Fructose 6-phosphate + D-Glyceraldehyde 3-phosphate <=> D-Erythrose 4-phosphate + D-Xylulose 5-phosphate. Reaction R01067 (tkt), as in step 1 of module M00007.
Step 8: D-Erythrose 4-phosphate + Glycerone phosphate <=> Sedoheptulose 1,7-bisphosphate. Sedoheptulose 1,7-bisphosphate <=> Glycerone phosphate + D-Erythrose 4-phosphate (R01829, EC 4.1.2.13). Catalysed by fructose-bisphosphate aldolase, class II: fba.
Step 9: From the product of step 7: D-Erythrose 4-phosphate + D-Fructose 6-phosphate <=> Sedoheptulose 7-phosphate + D-Glyceraldehyde 3-phosphate. Reaction R08575 (FFX45_03890), as in step 2 of module M00007.
Step 10: From the product of step 8: Sedoheptulose 1,7-bisphosphate <=> Sedoheptulose 7-phosphate. Sedoheptulose 1,7-bisphosphate + H2O <=> Sedoheptulose 7-phosphate + Orthophosphate (R01845, EC 3.1.3.11, 3.1.3.37). Catalysed by fructose-1,6-bisphosphatase II / sedoheptulose-1,7-bisphosphatase: glpX.
Step 11: Sedoheptulose 7-phosphate + D-Glyceraldehyde 3-phosphate <=> D-Ribose 5-phosphate + D-Xylulose 5-phosphate. Reaction R01641 (tkt), as in step 3 of module M00007.
Step 12: D-Ribose 5-phosphate <=> D-Ribulose 5-phosphate. Reaction R01056 (rpiA), as in step 5 of module M00007.
Step 13: From the product of step 11: D-Xylulose 5-phosphate <=> D-Ribulose 5-phosphate. Reaction R01529.
Step 14: D-Ribulose 5-phosphate <=> D-Ribulose 1,5-bisphosphate. Reaction R01523.

## Pentose phosphate pathway (Pentose phosphate cycle) (module M00004, partly present)
Step 1: beta-D-Glucose 6-phosphate <=> D-Glucono-1,5-lactone 6-phosphate. Reaction R02736 (FFX45_00835), as in step 1 of module M00006. Alternatively: Reaction R10907 (FFX45_00835), as in step 1 of module M00006.
Step 2: D-Glucono-1,5-lactone 6-phosphate <=> 6-Phospho-D-gluconate. Reaction R02035 (pgl), as in step 2 of module M00006.
Step 3: 6-Phospho-D-gluconate <=> D-Ribulose 5-phosphate. Reaction R01528 (gndA), as in step 3 of module M00006. Alternatively: Reaction R10221 (gndA), as in step 3 of module M00006.
Step 4: D-Ribulose 5-phosphate <=> D-Xylulose 5-phosphate. Reaction R01529.
Step 5: From the product of step 3: D-Ribulose 5-phosphate <=> D-Ribose 5-phosphate. Reaction R01056 (rpiA), as in step 5 of module M00007.
Step 6: D-Ribose 5-phosphate + D-Xylulose 5-phosphate <=> Sedoheptulose 7-phosphate + D-Glyceraldehyde 3-phosphate. Reaction R01641 (tkt), as in step 3 of module M00007.
Step 7: Sedoheptulose 7-phosphate + D-Glyceraldehyde 3-phosphate <=> D-Erythrose 4-phosphate + D-Fructose 6-phosphate. Reaction R08575 (FFX45_03890), as in step 2 of module M00007.
Step 8: D-Erythrose 4-phosphate + D-Xylulose 5-phosphate <=> D-Fructose 6-phosphate + D-Glyceraldehyde 3-phosphate. Reaction R01067 (tkt), as in step 1 of module M00007.
Step 9: D-Fructose 6-phosphate <=> alpha-D-Glucose 6-phosphate. alpha-D-Glucose 6-phosphate <=> D-Fructose 6-phosphate (R13199, EC 5.3.1.9). Catalysed by glucose-6-phosphate isomerase: FFX45_12035.
Step 10: alpha-D-Glucose 6-phosphate <=> beta-D-Glucose 6-phosphate (R02739, EC 5.3.1.9). Catalysed by glucose-6-phosphate isomerase: FFX45_12035.

## Assimilatory sulfate reduction, sulfate => H2S (module M00176, partly present)
Step 1: Sulfate <=> Adenylyl sulfate. ATP + Sulfate <=> Diphosphate + Adenylyl sulfate (R00529, EC 2.7.7.4). Catalysed by sulfate adenylyltransferase: sat (FFX45_11465).
Step 2: Adenylyl sulfate <=> 3'-Phosphoadenylyl sulfate. Reaction R00509.
Step 3: 3'-Phosphoadenylyl sulfate <=> Sulfite. Thioredoxin + 3'-Phosphoadenylyl sulfate <=> Thioredoxin disulfide + Sulfite + Adenosine 3',5'-bisphosphate (R02021, EC 1.8.4.8). Catalysed by phosphoadenosine phosphosulfate reductase: cysH (FFX45_09570).
Step 4: Sulfite <=> Hydrogen sulfide. Hydrogen sulfide + 6 Oxidized ferredoxin + 3 H2O <=> Sulfite + 6 Reduced ferredoxin + 6 H+ (R00859, EC 1.8.7.1). Catalysed by sulfite reductase (ferredoxin): sir (FFX45_00390).

## Further reactions
- Acetyl-CoA <=> Malonyl-CoA. ATP + Acetyl-CoA + HCO3- <=> ADP + Orthophosphate + Malonyl-CoA (R00742, EC 6.4.1.2). Catalysed by acetyl-CoA carboxylase, biotin carboxylase subunit: accC (FFX45_07560); acetyl-CoA carboxylase biotin carboxyl carrier protein: accB (FFX45_09680).
- Fumarate <=> (S)-Malate. (S)-Malate <=> Fumarate + H2O (R01082, EC 4.2.1.2). Catalysed by fumarate hydratase, class II: fumC (FFX45_08085).
- Acetaldehyde <=> Acetyl-CoA. Acetaldehyde + CoA + NAD+ <=> Acetyl-CoA + NADH + H+ (R00228, EC 1.2.1.10). Catalysed by acetaldehyde dehydrogenase / alcohol dehydrogenase: adhE (FFX45_11240).
- Pyruvate <=> Phosphoenolpyruvate. ATP + Pyruvate + H2O <=> AMP + Phosphoenolpyruvate + Orthophosphate (R00199, EC 2.7.9.2). Catalysed by pyruvate, water dikinase: ppsA (FFX45_12280).
- Phosphoenolpyruvate <=> Oxaloacetate. Orthophosphate + Oxaloacetate <=> H2O + Phosphoenolpyruvate + CO2 (R00345, EC 4.1.1.31). Catalysed by phosphoenolpyruvate carboxylase: FFX45_02945.
- Isocitrate <=> cis-Aconitate. Isocitrate <=> cis-Aconitate + H2O (R01900, EC 4.2.1.3). Catalysed by aconitate hydratase 2 / 2-methylisocitrate dehydratase: acnB (FFX45_10445).
- cis-Aconitate <=> Citrate. Citrate <=> cis-Aconitate + H2O (R01325, EC 4.2.1.3). Catalysed by aconitate hydratase 2 / 2-methylisocitrate dehydratase: acnB.
- 2-Phospho-D-glycerate <=> Phosphoenolpyruvate. 2-Phospho-D-glycerate <=> Phosphoenolpyruvate + H2O (R00658, EC 4.2.1.11). Catalysed by enolase 1/2/3: FFX45_10255.
- Acetate <=> Acetyl-CoA. ATP + Acetate + CoA <=> AMP + Diphosphate + Acetyl-CoA (R00235, EC 6.2.1.1). Catalysed by acetyl-CoA synthetase: acs (FFX45_01565).
- 10-Formyltetrahydrofolate <=> 5,10-Methenyltetrahydrofolate. 5,10-Methenyltetrahydrofolate + H2O <=> 10-Formyltetrahydrofolate + H+ (R01655, EC 3.5.4.9). Catalysed by methylenetetrahydrofolate dehydrogenase (NADP+) / methenyltetrahydrofolate cyclohydrolase: folD (FFX45_06150).
- 5,10-Methenyltetrahydrofolate <=> 5,10-Methylenetetrahydrofolate. 5,10-Methylenetetrahydrofolate + NADP+ <=> 5,10-Methenyltetrahydrofolate + NADPH (R01220, EC 1.5.1.5). Catalysed by methylenetetrahydrofolate dehydrogenase (NADP+) / methenyltetrahydrofolate cyclohydrolase: folD.
- 5-Amino-6-(1-D-ribitylamino)uracil <=> 5-Amino-5-(4-hydroxybenzyl)-6-(D-ribitylimino)-5,6-dihydrouracil. 5-Amino-6-(1-D-ribitylamino)uracil + L-Tyrosine + S-Adenosyl-L-methionine <=> 5-Amino-5-(4-hydroxybenzyl)-6-(D-ribitylimino)-5,6-dihydrouracil + Iminoglycine + L-Methionine + 5'-Deoxyadenosine (R12161, EC 2.5.1.147). Catalysed by 5-amino-6-(D-ribitylamino)uracil---L-tyrosine 4-hydroxyphenyl transferase: cofH (FFX45_05945).
- 5-Amino-5-(4-hydroxybenzyl)-6-(D-ribitylimino)-5,6-dihydrouracil <=> 7,8-Didemethyl-8-hydroxy-5-deazariboflavin. 5-Amino-5-(4-hydroxybenzyl)-6-(D-ribitylimino)-5,6-dihydrouracil + S-Adenosyl-L-methionine <=> 7,8-Didemethyl-8-hydroxy-5-deazariboflavin + Ammonia + L-Methionine + 5'-Deoxyadenosine (R12162, EC 4.3.1.32). Catalysed by 7,8-didemethyl-8-hydroxy-5-deazariboflavin synthase: cofG (FFX45_07980).
- (Z)-But-2-ene-1,2,3-tricarboxylate <=> (2S,3R)-3-Hydroxybutane-1,2,3-tricarboxylate. (2S,3R)-3-Hydroxybutane-1,2,3-tricarboxylate <=> (Z)-But-2-ene-1,2,3-tricarboxylate + H2O (R04425, EC 4.2.1.99). Catalysed by aconitate hydratase 2 / 2-methylisocitrate dehydratase: acnB.
- Glycolate <=> Glyoxylate. Glycolate + Oxygen <=> Glyoxylate + Hydrogen peroxide (R00475, EC 1.1.3.15). Catalysed by glycolate dehydrogenase FAD-linked subunit: FFX45_08580.
- Glycolate <=> Glyoxylate. Glycolate + Acceptor <=> Glyoxylate + Reduced acceptor (R00476, EC 1.1.99.14). Catalysed by glycolate dehydrogenase FAD-linked subunit: FFX45_08580.
- Pyruvate <=> Phosphoenolpyruvate. ATP + Pyruvate <=> ADP + Phosphoenolpyruvate (R00200, EC 2.7.1.40). Catalysed by pyruvate kinase: FFX45_00975, pyk (FFX45_04800), pyk (FFX45_09370).
- Pyruvate <=> Acetyl-CoA. Pyruvate + CoA + NAD+ <=> Acetyl-CoA + CO2 + NADH + H+ (R00209, EC 1.2.1.104). Catalysed by pyruvate dehydrogenase E1 component subunit alpha: pdhA (FFX45_10565); dihydrolipoyl dehydrogenase: lpdA (FFX45_01660); pyruvate dehydrogenase E2 component (dihydrolipoyllysine-residue acetyltransferase): FFX45_09700.
- Pyruvate <=> Acetyl-CoA. Acetyl-CoA + Formate <=> CoA + Pyruvate (R00212, EC 2.3.1.54). Catalysed by formate C-acetyltransferase: pflB (FFX45_01475).
- 2-Oxoglutarate <=> Succinyl-CoA. 2-Oxoglutarate + CoA + NAD+ <=> Succinyl-CoA + CO2 + NADH + H+ (R08549, EC 1.2.1.105). Catalysed by dihydrolipoyl dehydrogenase: lpdA.
- (S)-4-Amino-5-oxopentanoate <=> 5-Aminolevulinate. 5-Aminolevulinate <=> (S)-4-Amino-5-oxopentanoate (R02272, EC 5.4.3.8). Catalysed by glutamate-1-semialdehyde 2,1-aminomutase: hemL (FFX45_05440).
- 5-Aminolevulinate <=> Porphobilinogen. 2 5-Aminolevulinate <=> Porphobilinogen + 2 H2O (R00036, EC 4.2.1.24). Catalysed by porphobilinogen synthase: hemB (FFX45_03655).
- Porphobilinogen <=> Hydroxymethylbilane. 4 Porphobilinogen + H2O <=> Hydroxymethylbilane + 4 Ammonia (R00084, EC 2.5.1.61). Catalysed by hydroxymethylbilane synthase: hemC (FFX45_05805).
- Hydroxymethylbilane <=> Uroporphyrinogen III. Hydroxymethylbilane <=> Uroporphyrinogen III + H2O (R03165, EC 4.2.1.75). Catalysed by uroporphyrinogen III methyltransferase / synthase: cobA (FFX45_04175).
- Uroporphyrinogen III <=> Precorrin 2. 2 S-Adenosyl-L-methionine + Uroporphyrinogen III <=> 2 S-Adenosyl-L-homocysteine + Precorrin 2 (R03194, EC 2.1.1.107). Catalysed by uroporphyrin-III C-methyltransferase: cobA (FFX45_07610); uroporphyrinogen III methyltransferase / synthase: cobA.
- Isocitrate <=> 2-Oxoglutarate. Isocitrate + NAD+ <=> 2-Oxoglutarate + CO2 + NADH + H+ (R00709, EC 1.1.1.41). Catalysed by isocitrate dehydrogenase (NAD+): FFX45_00590.
- 3-Phospho-D-glycerate <=> 3-Phosphonooxypyruvate. 3-Phospho-D-glycerate + NAD+ <=> 3-Phosphonooxypyruvate + NADH + H+ (R01513, EC 1.1.1.95). Catalysed by D-3-phosphoglycerate dehydrogenase / 2-oxoglutarate reductase: FFX45_00460.
- L-Serine <=> O-Acetyl-L-serine. L-Serine + Acetyl-CoA <=> O-Acetyl-L-serine + CoA (R00586, EC 2.3.1.30). Catalysed by serine O-acetyltransferase: cysE (FFX45_01745).
- Hydrogen sulfide + O-Acetyl-L-serine <=> Acetate + L-Cysteine. O-Acetyl-L-serine + Hydrogen sulfide <=> L-Cysteine + Acetate (R00897, EC 2.5.1.47). Catalysed by cysteine synthase: FFX45_05005.
- alpha-D-Glucose 6-phosphate <=> beta-D-Fructose 6-phosphate (R02740, EC 5.3.1.9). Catalysed by glucose-6-phosphate isomerase: FFX45_12035.
- L-Aspartate 4-semialdehyde <=> (2S,4S)-4-Hydroxy-2,3,4,5-tetrahydrodipicolinate. L-Aspartate 4-semialdehyde + Pyruvate <=> (2S,4S)-4-Hydroxy-2,3,4,5-tetrahydrodipicolinate + H2O (R10147, EC 4.3.3.7). Catalysed by 4-hydroxy-tetrahydrodipicolinate synthase: dapA (FFX45_02255).
- Urea <=> HCO3- + Ammonia. Urea + 2 H2O <=> HCO3- + 2 Ammonia (R13420, EC 3.5.1.5). Catalysed by urease subunit gamma: ureA (FFX45_01425).
- Ammonia <=> L-Glutamine. ATP + L-Glutamate + Ammonia <=> ADP + Orthophosphate + L-Glutamine (R00253, EC 6.3.1.2). Catalysed by glutamine synthetase: glnA (FFX45_05895).
- 3'-Phosphoadenylyl sulfate <=> Adenylyl sulfate. 3'-Phosphoadenylyl sulfate + H2O <=> Adenylyl sulfate + Orthophosphate (R00508, EC 3.1.3.7). Catalysed by 3'(2'), 5'-bisphosphate nucleotidase: FFX45_01195.
- S-Sulfanylglutathione <=> Sulfite. S-Sulfanylglutathione + Oxygen + H2O <=> Glutathione + Sulfite (R08678, EC 1.13.11.18). Catalysed by sulfur dioxygenase: FFX45_08585.
- Ethanol <=> Acetaldehyde. Ethanol + NAD+ <=> Acetaldehyde + NADH + H+ (R00754, EC 1.1.1.1). Catalysed by acetaldehyde dehydrogenase / alcohol dehydrogenase: adhE.
- D-Fructose 1-phosphate <=> Glycerone phosphate. D-Fructose 1-phosphate <=> Glycerone phosphate + D-Glyceraldehyde (R02568, EC 4.1.2.13). Catalysed by fructose-bisphosphate aldolase, class II: fba.
- beta-D-Glucose <=> beta-D-Glucose 6-phosphate. ATP + beta-D-Glucose <=> ADP + beta-D-Glucose 6-phosphate (R01600, EC 2.7.1.2). Catalysed by glucokinase: FFX45_07870; glucokinase: FFX45_06755.
- alpha-D-Glucose <=> alpha-D-Glucose 6-phosphate. ATP + alpha-D-Glucose <=> ADP + alpha-D-Glucose 6-phosphate (R01786, EC 2.7.1.2). Catalysed by glucokinase: FFX45_07870; glucokinase: FFX45_06755.
- Butanal <=> Butanoyl-CoA. Butanal + CoA + NAD+ <=> Butanoyl-CoA + NADH + H+ (R01172, EC 1.2.1.10). Catalysed by acetaldehyde dehydrogenase / alcohol dehydrogenase: adhE.
- Pyridoxamine <=> Pyridoxal. Pyridoxamine + H2O + Oxygen <=> Pyridoxal + Ammonia + Hydrogen peroxide (R01710, EC 1.4.3.5). Catalysed by pyridoxamine 5'-phosphate oxidase: pdxH (FFX45_00430).
- Pyridoxine <=> Pyridoxal. Pyridoxine + Oxygen <=> Pyridoxal + Hydrogen peroxide (R01711, EC 1.4.3.5). Catalysed by pyridoxamine 5'-phosphate oxidase: pdxH.
- L-Homoserine <=> L-Aspartate 4-semialdehyde. L-Homoserine + NAD+ <=> L-Aspartate 4-semialdehyde + NADH + H+ (R01773, EC 1.1.1.3). Catalysed by homoserine dehydrogenase: FFX45_12705.
- L-Homoserine <=> L-Aspartate 4-semialdehyde. L-Homoserine + NADP+ <=> L-Aspartate 4-semialdehyde + NADPH + H+ (R01775, EC 1.1.1.3). Catalysed by homoserine dehydrogenase: FFX45_12705.
- LL-2,6-Diaminoheptanedioate <=> meso-2,6-Diaminoheptanedioate (R02735, EC 5.1.1.7). Catalysed by diaminopimelate epimerase: FFX45_04910.
- meso-2,6-Diaminoheptanedioate <=> L-Lysine. meso-2,6-Diaminoheptanedioate <=> L-Lysine + CO2 (R00451, EC 4.1.1.20). Catalysed by diaminopimelate decarboxylase: lysA (FFX45_07325).
- N-Succinyl-LL-2,6-diaminoheptanedioate <=> N-Succinyl-2-L-amino-6-oxoheptanedioate. N-Succinyl-LL-2,6-diaminoheptanedioate + 2-Oxoglutarate <=> N-Succinyl-2-L-amino-6-oxoheptanedioate + L-Glutamate (R04475, EC 2.6.1.17). Catalysed by acetylornithine/N-succinyldiaminopimelate aminotransferase: FFX45_11350.
- trans-3-Chloro-2-propene-1-ol <=> trans-3-Chloroallyl aldehyde. trans-3-Chloro-2-propene-1-ol + NAD+ <=> trans-3-Chloroallyl aldehyde + NADH + H+ (R05233, EC 1.1.1.1). Catalysed by acetaldehyde dehydrogenase / alcohol dehydrogenase: adhE.
- cis-3-Chloro-2-propene-1-ol <=> cis-3-Chloroallyl aldehyde. cis-3-Chloro-2-propene-1-ol + NAD+ <=> cis-3-Chloroallyl aldehyde + NADH + H+ (R05234, EC 1.1.1.1). Catalysed by acetaldehyde dehydrogenase / alcohol dehydrogenase: adhE.
- 1-Hydroxymethylnaphthalene <=> 1-Naphthaldehyde. 1-Hydroxymethylnaphthalene + NAD+ <=> 1-Naphthaldehyde + NADH + H+ (R06917, EC 1.1.1.1). Catalysed by acetaldehyde dehydrogenase / alcohol dehydrogenase: adhE.
- (2-Naphthyl)methanol <=> 2-Naphthaldehyde. (2-Naphthyl)methanol + NAD+ <=> 2-Naphthaldehyde + NADH + H+ (R06927, EC 1.1.1.1). Catalysed by acetaldehyde dehydrogenase / alcohol dehydrogenase: adhE.

## Modules complete in this genome
- Pentose phosphate pathway, oxidative phase, glucose-6P => ribulose-5P (M00006)
- Pentose phosphate pathway, non-oxidative phase, fructose-6P => ribose-5P (M00007)
